Cardiolipin Biosynthesis CL(16:1(9Z)/18:1(11Z)/20:4(5Z,8Z,11Z,14Z)/20:4(5Z,8Z,11Z,14Z)) (SMP0093141, PW094162)

Organism: Rattus norvegicus
Category: Metabolic

Summary:
Cardiolipin (CL) is an important component of the inner mitochondrial membrane where it constitutes about 20% of the total lipid composition. It is essential for the optimal function of numerous enzymes that are involved in mitochondrial energy metabolism (Wikipedia). Cardiolipin biosynthesis occurs mainly in the mitochondria, but there also exists an alternative synthesis route for CDP-diacylglycerol that takes place in the endoplasmic reticulum. This second route may supplement this pathway. All membrane-localized enzymes are coloured dark green in the image. First, dihydroxyacetone phosphate (or glycerone phosphate) from glycolysis is used by the cytosolic enzyme glycerol-3-phosphate dehydrogenase [NAD(+)] to synthesize sn-glycerol 3-phosphate. Second, the mitochondrial outer membrane enzyme glycerol-3-phosphate acyltransferase esterifies an acyl-group to the sn-1 position of sn-glycerol 3-phosphate to form 1-acyl-sn-glycerol 3-phosphate (lysophosphatidic acid or LPA). Third, the enzyme 1-acyl-sn-glycerol-3-phosphate acyltransferase converts LPA into phosphatidic acid (PA or 1,2-diacyl-sn-glycerol 3-phosphate) by esterifying an acyl-group to the sn-2 position of the glycerol backbone. PA is then transferred to the inner mitochondrial membrane to continue cardiolipin synthesis. Fourth, magnesium-dependent phosphatidate cytidylyltransferase catalyzes the conversion of PA into CDP-diacylglycerol. Fifth, CDP-diacylglycerol--glycerol-3-phosphate 3-phosphatidyltransferase synthesizes phosphatidylglycerophosphate (PGP). Sixth, phosphatidylglycerophosphatase and protein-tyrosine phosphatase dephosphorylates PGP to form phosphatidylglycerol (PG). Last, cardiolipin synthase catalyzes the synthesis of cardiolipin by transferring a phosphatidyl group from a second CDP-diacylglycerol to PG. It requires a divalent metal cation cofactor.

Proteins:
Phosphatidate cytidylyltransferase (Cds2, G3V8W2); Phosphatidylglycerophosphatase and protein-tyrosine phosphatase 1 (Ptpmt1, G3V7B6); CDP-diacylglycerol--glycerol-3-phosphate 3-phosphatidyltransferase (Pgs1, D4A5W8); Cardiolipin synthase (CMP-forming) (Crls1, Q5U2V5); Glycerol-3-phosphate dehydrogenase [NAD(+)] (Gpd1l, D3ZAP9); Glycerol-3-phosphate acyltransferase 2, mitochondrial (Gpat2, D3ZI76); 1-acylglycerol-3-phosphate O-acyltransferase 1

Metabolites:
CDP-DG(16:1(9Z)/18:1(11Z)); CDP-DG(20:4(5Z,8Z,11Z,14Z)/20:4(5Z,8Z,11Z,14Z)); CL(16:1(9Z)/18:1(11Z)/20:4(5Z,8Z,11Z,14Z)/20:4(5Z,8Z,11Z,14Z)); Coenzyme A; Cytidine monophosphate; Cytidine triphosphate; Dihydroxyacetone phosphate; Glycerol 3-phosphate; Hydrogen Ion; LPA(16:1(9Z)/0:0); NAD; NADH; PA(16:1(9Z)/18:1(11Z)); PG(16:1(9Z)/18:1(11Z)); PGP(16:1(9Z)/18:1(11Z)); Palmitoleyl-CoA; Phosphate; Pyrophosphate; Water; cis-Vaccenoyl-CoA

Reactions:
1. NADH + Dihydroxyacetone phosphate + Hydrogen Ion => NAD + Glycerol 3-phosphate; enzyme: Glycerol-3-phosphate dehydrogenase [NAD(+)], cytoplasmic (Gpd1l)
2. Palmitoleyl-CoA + Glycerol 3-phosphate => Coenzyme A + LPA(16:1(9Z)/0:0); enzyme: Glycerol-3-phosphate acyltransferase 2, mitochondrial (Gpat2)
3. LPA(16:1(9Z)/0:0) + cis-Vaccenoyl-CoA => Coenzyme A + PA(16:1(9Z)/18:1(11Z)); enzyme: 1-acylglycerol-3-phosphate O-acyltransferase 1
4. Transport: PA(16:1(9Z)/18:1(11Z)) [Mitochondrial Outer Membrane] => PA(16:1(9Z)/18:1(11Z)) [Mitochondrial Inner Membrane]
5. PA(16:1(9Z)/18:1(11Z)) + Cytidine triphosphate => CDP-DG(16:1(9Z)/18:1(11Z)) + Pyrophosphate; enzyme: Phosphatidate cytidylyltransferase (Cds2); EC 2.7.7.41
6. CDP-DG(16:1(9Z)/18:1(11Z)) + Glycerol 3-phosphate => Cytidine monophosphate + PGP(16:1(9Z)/18:1(11Z)); enzyme: CDP-diacylglycerol--glycerol-3-phosphate 3-phosphatidyltransferase (Pgs1); EC 2.7.8.5
7. Water + PGP(16:1(9Z)/18:1(11Z)) => PG(16:1(9Z)/18:1(11Z)) + Phosphate; enzyme: Phosphatidylglycerophosphatase and protein-tyrosine phosphatase 1 (Ptpmt1)
8. PG(16:1(9Z)/18:1(11Z)) + CDP-DG(20:4(5Z,8Z,11Z,14Z)/20:4(5Z,8Z,11Z,14Z)) => Cytidine monophosphate + CL(16:1(9Z)/18:1(11Z)/20:4(5Z,8Z,11Z,14Z)/20:4(5Z,8Z,11Z,14Z)); enzyme: Cardiolipin synthase (CMP-forming) (Crls1)

Linked pathways:
Glycolysis via Dihydroxyacetone phosphate